Transport, extracellular in Bacteroides fragilis 3_1_12
Subsystem of AGORA 1.03 Bacteroides fragilis 3_1_12, a genome-scale metabolic model of Bacteroides fragilis 3_1_12. It holds 117 reactions and 52 genes.

reaction | equation | compartment | EC | gene rule | PMID
4-Hydroxybenzoate transport via proton symport | 4-hydroxybenzoate [extracellular space] + proton [extracellular space] <-> 4-hydroxybenzoate [cytosol] + proton [cytosol] | several | - | - | -
Transport of 4-Aminobutyrate  via Proton Symport, Reversible | 4-Aminobutanoate [extracellular space] + proton [extracellular space] <-> 4-Aminobutanoate [cytosol] + proton [cytosol] | several | - | - | -
N-acetylgalactosamine reversible transport via proton symport | N-acetyl-D-galactosamine [extracellular space] + proton [extracellular space] <-> N-acetyl-D-galactosamine [cytosol] + proton [cytosol] | several | - | - | -
acgam[c] transport via proton symport | N-acetyl-D-glucosamine [extracellular space] + proton [extracellular space] <-> N-acetyl-D-glucosamine [cytosol] + proton [cytosol] | several | - | - | -
N-acetylneuraminic acid uptake via ABC transporter | N-acetylneuraminate [extracellular space] + ATP [cytosol] + Water [cytosol] -> N-acetylneuraminate [cytosol] + ADP [cytosol] + proton [cytosol] + hydrogenphosphate [cytosol] | several | - | - | -
Acetate Reversible Transport via Proton Symport | acetate [extracellular space] + proton [extracellular space] <-> acetate [cytosol] + proton [cytosol] | several | - | - | -
Adenosine Transport Cnt3 | Adenosine [extracellular space] + proton [extracellular space] <-> Adenosine [cytosol] + proton [cytosol] | several | - | 457424.5.peg.1921 | -
Adenosylcobalamin transport via ABC system | Adenosylcobalamin [extracellular space] + ATP [cytosol] + Water [cytosol] -> Adenosylcobalamin [cytosol] + ADP [cytosol] + proton [cytosol] + hydrogenphosphate [cytosol] | several | - | 457424.5.peg.1199 and 457424.5.peg.1200 | -
L-arabinose transport via ABC system | L-arabinose [extracellular space] + ATP [cytosol] + Water [cytosol] -> ADP [cytosol] + L-arabinose [cytosol] + proton [cytosol] + hydrogenphosphate [cytosol] | several | 3.6.3.17 | - | -
L-arabinose transport via proton symport | L-arabinose [extracellular space] + proton [extracellular space] <-> L-arabinose [cytosol] + proton [cytosol] | several | - | 457424.5.peg.4605 | -
L-arginine transport via ABC system | L-argininium(1+) [extracellular space] + ATP [cytosol] + Water [cytosol] -> ADP [cytosol] + L-argininium(1+) [cytosol] + proton [cytosol] + hydrogenphosphate [cytosol] | several | 3.6.3.21 | - | -
arsenobetaine transport in via ABC system | Arsenobetaine [extracellular space] + ATP [cytosol] + Water [cytosol] -> ADP [cytosol] + Arsenobetaine [cytosol] + proton [cytosol] + hydrogenphosphate [cytosol] | several | - | 457424.5.peg.3392 and 457424.5.peg.3393 and 457424.5.peg.3394 | -
L-asparagine reversible transport via proton symport | L-asparagine [extracellular space] + proton [extracellular space] <-> L-asparagine [cytosol] + proton [cytosol] | several | - | - | -
Biotin transport via ABC system | ATP [cytosol] + Biotin [extracellular space] + Water [cytosol] -> ADP [cytosol] + Biotin [cytosol] + proton [cytosol] + hydrogenphosphate [cytosol] | several | - | - | -
calcium transport via ABC system | ATP [cytosol] + calcium(2+) [extracellular space] + Water [cytosol] -> ADP [cytosol] + calcium(2+) [cytosol] + proton [cytosol] + hydrogenphosphate [cytosol] | several | 3.6.3, 3.6.3.8 | - | -
Cob(1)alamin transport via ABC system | ATP [cytosol] + Cob(I)alamin [extracellular space] + Water [cytosol] -> ADP [cytosol] + Cob(I)alamin [cytosol] + proton [cytosol] + hydrogenphosphate [cytosol] | several | 3.6.3.33 | 457424.5.peg.1199 and 457424.5.peg.1200 and 457424.5.peg.1458 | -
Cob(II)alamin transport via ABC system | ATP [cytosol] + Cob(II)alamin [extracellular space] + Water [cytosol] -> ADP [cytosol] + Cob(II)alamin [cytosol] + proton [cytosol] + hydrogenphosphate [cytosol] | several | - | 457424.5.peg.1199 and 457424.5.peg.1200 | -
cadmium transport out via ABC system | ATP [cytosol] + Cadmium [cytosol] + Water [cytosol] -> ADP [cytosol] + Cadmium [extracellular space] + proton [cytosol] + hydrogenphosphate [cytosol] | several | 3.6.3.3, 3.6.3.46 | 457424.5.peg.2125 or 457424.5.peg.832 | -
cadmium transport out via antiport, reversible | Cadmium [cytosol] + proton [extracellular space] + potassium [extracellular space] <-> Cadmium [extracellular space] + proton [cytosol] + potassium [cytosol] | several | - | 457424.5.peg.1661 | -
potassium proton antiporter | proton [extracellular space] + potassium [cytosol] <-> proton [cytosol] + potassium [extracellular space] | several | - | (457424.5.peg.1776 and 457424.5.peg.1777) or (457424.5.peg.2093 and 457424.5.peg.2094) | -
H+/K+ Gastric/Non-Gastric P-ATPase And ABC ATPase | ATP [cytosol] + Water [cytosol] + potassium [extracellular space] -> ADP [cytosol] + proton [extracellular space] + potassium [cytosol] + hydrogenphosphate [cytosol] | several | 3.6.3.10, 3.6.3.12 | 457424.5.peg.2399 and 457424.5.peg.2400 and 457424.5.peg.2401 | -
Zinc transport out via antiport | proton [extracellular space] + potassium [extracellular space] + Zinc [cytosol] <-> proton [cytosol] + potassium [cytosol] + Zinc [extracellular space] | several | - | 457424.5.peg.1661 | -
zinc transport via ABC system | ATP [cytosol] + Water [cytosol] + Zinc [extracellular space] -> ADP [cytosol] + proton [cytosol] + hydrogenphosphate [cytosol] + Zinc [cytosol] | several | 3.6.3.5 | 457424.5.peg.2840 and 457424.5.peg.2841 and 457424.5.peg.935 | -
L-cysteinylglycine transport via ABC system | ATP [cytosol] + L-cysteinylglycine [extracellular space] + Water [cytosol] -> ADP [cytosol] + L-cysteinylglycine [cytosol] + proton [cytosol] + hydrogenphosphate [cytosol] | several | - | - | -
Chitobiose transport via ABC system | ATP [cytosol] + N,N-diacetylchitobiose [extracellular space] + Water [cytosol] -> ADP [cytosol] + N,N-diacetylchitobiose [cytosol] + proton [cytosol] + hydrogenphosphate [cytosol] | several | - | - | -
CO2 Transporter via Diffusion | carbon dioxide [extracellular space] <-> carbon dioxide [cytosol] | several | - | - | -
cobalt transport in/out via permease (no H+) | Co2+ [cytosol] <-> Co2+ [extracellular space] | several | - | 457424.5.peg.2116 | -
chromate transport out via proton antiport | chromate [cytosol] + proton [extracellular space] <-> chromate [extracellular space] + proton [cytosol] | several | - | 457424.5.peg.3376 and 457424.5.peg.3377 | -
Crotono-betaine ABC transport | ATP [cytosol] + crotonobetaine [extracellular space] + Water [cytosol] -> ADP [cytosol] + crotonobetaine [cytosol] + proton [cytosol] + hydrogenphosphate [cytosol] | several | - | 457424.5.peg.3392 and 457424.5.peg.3393 and 457424.5.peg.3394 | -
L-cysteine reversible transport via proton symport | L-cysteine [extracellular space] + proton [extracellular space] <-> L-cysteine [cytosol] + proton [cytosol] | several | - | - | -
Cytidine Transport in via Proton Symport, Reversible | Cytidine [extracellular space] + proton [extracellular space] <-> Cytidine [cytosol] + proton [cytosol] | several | - | 457424.5.peg.1921 | -
deoxyadenosine transport in via proton symport reversible | 2-deoxyadenosine [extracellular space] + proton [extracellular space] <-> 2-deoxyadenosine [cytosol] + proton [cytosol] | several | - | 457424.5.peg.1921 | -
deoxycytidine transport in via proton symport reversible | Deoxycytidine [extracellular space] + proton [extracellular space] <-> Deoxycytidine [cytosol] + proton [cytosol] | several | - | 457424.5.peg.1921 | -
Fatty acid (dodecanoate) transport via facilitated irreversible diffusion | laurate [extracellular space] <-> laurate [cytosol] | several | - | - | -
deoxyguanosine transport in via proton symport | Deoxyguanosine [extracellular space] + proton [extracellular space] -> Deoxyguanosine [cytosol] + proton [cytosol] | several | - | 457424.5.peg.1921 | -
deoxyinosine transport in via proton symport | Deoxyinosine [extracellular space] + proton [extracellular space] -> Deoxyinosine [cytosol] + proton [cytosol] | several | - | 457424.5.peg.1921 | -
deoxyuridine transport in via proton symport | Deoxyuridine [extracellular space] + proton [extracellular space] -> Deoxyuridine [cytosol] + proton [cytosol] | several | - | 457424.5.peg.1921 | -
D-Lactate Transport via Proton Symport | proton [extracellular space] + (R)-lactate [extracellular space] <-> proton [cytosol] + (R)-lactate [cytosol] | several | - | - | -
iron (II) transport via ABC system | ATP [cytosol] + Fe2+ [extracellular space] + Water [cytosol] -> ADP [cytosol] + Fe2+ [cytosol] + proton [cytosol] + hydrogenphosphate [cytosol] | several | - | 457424.5.peg.2199 | -
iron (III) transport via ABC system | ATP [cytosol] + Fe3+ [extracellular space] + Water [cytosol] -> ADP [cytosol] + Fe3+ [cytosol] + proton [cytosol] + hydrogenphosphate [cytosol] | several | 3.6.3.30 | - | -
iron (III) dicitrate transport via ABC system | ATP [cytosol] + 2 Citrate [extracellular space] + Fe3+ [extracellular space] + Water [cytosol] -> ADP [cytosol] + 2 Citrate [cytosol] + Fe3+ [cytosol] + proton [cytosol] + hydrogenphosphate [cytosol] | several | - | 457424.5.peg.2084 | -
formate transport in via proton symport | Formate [extracellular space] + proton [extracellular space] <-> Formate [cytosol] + proton [cytosol] | several | - | - | -
D-fructose transport in via proton symport reversible | D-Fructose [extracellular space] + proton [extracellular space] <-> D-Fructose [cytosol] + proton [cytosol] | several | - | - | -
galacturonate transport in via proton symport | D-Galacturonate [cytosol] + proton [cytosol] <-> D-Galacturonate [extracellular space] + proton [extracellular space] | several | - | 457424.5.peg.1790 | -
D-galactose transport via ABC system | ATP [cytosol] + D-Galactose [extracellular space] + Water [cytosol] -> ADP [cytosol] + D-Galactose [cytosol] + proton [cytosol] + hydrogenphosphate [cytosol] | several | 3.6.3.17 | - | -
D-Galactose Transport via Proton Symport | D-Galactose [extracellular space] + 2 proton [extracellular space] <-> D-Galactose [cytosol] + 2 proton [cytosol] | several | - | 457424.5.peg.4605 | -
glucosamine transport (proton symport) | D-Glucosamine [extracellular space] + proton [extracellular space] <-> D-Glucosamine [cytosol] + proton [cytosol] | several | - | - | -
gbbtn[c] ABC transport | ATP [cytosol] + gamma-butyrobetaine [extracellular space] + Water [cytosol] -> ADP [cytosol] + gamma-butyrobetaine [cytosol] + proton [cytosol] + hydrogenphosphate [cytosol] | several | - | 457424.5.peg.3392 and 457424.5.peg.3393 and 457424.5.peg.3394 | -
Glycoaldehydye reversible transport | glycolaldehyde [extracellular space] <-> glycolaldehyde [cytosol] | several | - | - | -
glucuronate transport in via proton symport | D-glucuronate [extracellular space] + proton [extracellular space] <-> D-glucuronate [cytosol] + proton [cytosol] | several | - | 457424.5.peg.1790 | -
D-glucose transport via ABC system | ATP [cytosol] + D-glucose [extracellular space] + Water [cytosol] -> ADP [cytosol] + D-glucose [cytosol] + proton [cytosol] + hydrogenphosphate [cytosol] | several | 3.6.3.17 | - | -
Glycine betaine transport via ABC system | ATP [cytosol] + glycine betaine [extracellular space] + Water [cytosol] -> ADP [cytosol] + glycine betaine [cytosol] + proton [cytosol] + hydrogenphosphate [cytosol] | several | - | 457424.5.peg.3392 and 457424.5.peg.3393 and 457424.5.peg.3394 | -
Glycine Reversible Transport via Proton Symport | Glycine [extracellular space] + proton [extracellular space] <-> Glycine [cytosol] + proton [cytosol] | several | - | - | -
Guanosine Transport in via Proton Symport Reversible | Guanosine [extracellular space] + proton [extracellular space] <-> Guanosine [cytosol] + proton [cytosol] | several | - | 457424.5.peg.1921 | -
H2O Transport via Diffusion | Water [extracellular space] <-> Water [cytosol] | several | - | - | -
h2s transport (diffusion) | Hydrogen sulfide [extracellular space] <-> Hydrogen sulfide [cytosol] | several | - | - | -
hydrogen transport | Hydrogen [cytosol] <-> Hydrogen [extracellular space] | several | - | - | -
Fatty Acid Transport via Diffusion | Hexadecanoate (n-C16:0) [extracellular space] <-> Hexadecanoate (n-C16:0) [cytosol] | several | - | - | -
Heme transport via ABC system | ATP [cytosol] + Water [cytosol] + Protoheme [extracellular space] -> ADP [cytosol] + proton [cytosol] + Protoheme [cytosol] + hydrogenphosphate [cytosol] | several | 3.6.3.41 | - | -
Mercury (Hg+2) ABC transporter | ATP [cytosol] + Water [cytosol] + Hg2+ [cytosol] -> ADP [cytosol] + proton [cytosol] + Hg2+ [extracellular space] + hydrogenphosphate [cytosol] | several | - | 457424.5.peg.2125 or 457424.5.peg.832 | -
Indole transport via proton symport, reversible | proton [extracellular space] + Indole [extracellular space] <-> proton [cytosol] + Indole [cytosol] | several | - | - | -
Inosine Transport in via Proton Symport, Reversible | proton [extracellular space] + Inosine [extracellular space] <-> proton [cytosol] + Inosine [cytosol] | several | - | 457424.5.peg.1921 | -
Isobutyrate transport via proton symport | proton [extracellular space] + Isobutyrate, 2-Methylpropanoate [extracellular space] <-> proton [cytosol] + Isobutyrate, 2-Methylpropanoate [cytosol] | several | - | - | -
Isocaproate transport via proton symport | proton [extracellular space] + Isocaproate [extracellular space] <-> proton [cytosol] + Isocaproate [cytosol] | several | - | - | -
Isovalerate transport via proton symport | proton [extracellular space] + Isovalerate, 3-Methylbutanoate [extracellular space] <-> proton [cytosol] + Isovalerate, 3-Methylbutanoate [cytosol] | several | - | - | -
lactose transport via ABC system (import) | ATP [cytosol] + Water [cytosol] + Lactose [extracellular space] -> ADP [cytosol] + proton [cytosol] + Lactose [cytosol] + hydrogenphosphate [cytosol] | several | - | - | -
L-leucine reversible transport via proton symport | proton [extracellular space] + L-leucine [extracellular space] <-> proton [cytosol] + L-leucine [cytosol] | several | - | - | -
L-lysine transport out via proton antiport reversible | proton [extracellular space] + L-lysinium(1+) [cytosol] <-> proton [cytosol] + L-lysinium(1+) [extracellular space] | several | - | 457424.5.peg.2147 | -
L-Lactate Reversible Transport via Proton Symport | proton [extracellular space] + (S)-lactate [extracellular space] <-> proton [cytosol] + (S)-lactate [cytosol] | several | - | 457424.5.peg.276 | -
Maltotriose transport via ABC system | ATP [cytosol] + Water [cytosol] + maltotriose [extracellular space] -> ADP [cytosol] + proton [cytosol] + maltotriose [cytosol] + hydrogenphosphate [cytosol] | several | 3.6.3 | - | -
maltose transport via ABC system | ATP [cytosol] + Water [cytosol] + Maltose [extracellular space] -> ADP [cytosol] + proton [cytosol] + Maltose [cytosol] + hydrogenphosphate [cytosol] | several | 3.6.3.19 | - | -
mannotriose transport via ABC transporter | ATP [cytosol] + Water [cytosol] + mannotriose (beta-1,4) [extracellular space] -> ADP [cytosol] + proton [cytosol] + mannotriose (beta-1,4) [cytosol] + hydrogenphosphate [cytosol] | several | - | - | -
mannose transport via ABC transporter | ATP [cytosol] + Water [cytosol] + D-Mannose [extracellular space] -> ADP [cytosol] + proton [cytosol] + D-Mannose [cytosol] + hydrogenphosphate [cytosol] | several | - | - | -
melibiose transport via ABC system (import) | ATP [cytosol] + Water [cytosol] + Melibiose [extracellular space] -> ADP [cytosol] + proton [cytosol] + Melibiose [cytosol] + hydrogenphosphate [cytosol] | several | - | - | -
L-methionine-S-oxide reductase, reversible | L-Methionine Sulfoxide + Reduced thioredoxin <-> Water + L-methionine + Oxidized thioredoxin | cytosol | - | 457424.5.peg.3793 | -
manganese transport in via proton symport | proton [extracellular space] + Mn2+ [extracellular space] -> proton [cytosol] + Mn2+ [cytosol] | several | - | 457424.5.peg.1521 | -
Nicotinic acid transport by proton symport reversible | proton [cytosol] + Nicotinate [cytosol] <-> proton [extracellular space] + Nicotinate [extracellular space] | several | - | - | -
Sodium Proton Antiporter (H:Na Is 1:1) | proton [extracellular space] + Sodium [cytosol] <-> proton [cytosol] + Sodium [extracellular space] | several | - | 457424.5.peg.1514 or 457424.5.peg.2528 or 457424.5.peg.2528 | -
Transport of Ammonium ion | Ammonium [extracellular space] <-> Ammonium [cytosol] | several | - | - | -
O2 Transport (Diffusion) | O2 [extracellular space] <-> O2 [cytosol] | several | - | - | -
Fatty Acid Transport via Diffusion | octadecanoate (n-C18:0) [extracellular space] <-> octadecanoate (n-C18:0) [cytosol] | several | - | - | -
phenylacetate transport in via proton symporter | proton [extracellular space] + phenylacetate [extracellular space] <-> proton [cytosol] + phenylacetate [cytosol] | several | - | - | -
Lead (Pb+2) ABC transporter | ATP [cytosol] + Water [cytosol] + Lead [cytosol] -> ADP [cytosol] + proton [cytosol] + Lead [extracellular space] + hydrogenphosphate [cytosol] | several | - | 457424.5.peg.2125 or 457424.5.peg.832 | -
L-phenylalanine reversible transport via proton symport | proton [extracellular space] + L-phenylalanine [extracellular space] <-> proton [cytosol] + L-phenylalanine [cytosol] | several | - | - | -
phosphate transport via ABC system | ATP [cytosol] + Water [cytosol] + hydrogenphosphate [extracellular space] -> ADP [cytosol] + proton [cytosol] + 2 hydrogenphosphate [cytosol] | several | 3.6.3.27 | 457424.5.peg.2909 and 457424.5.peg.2910 and 457424.5.peg.2911 and 457424.5.peg.2912 | -
Transport of Orthophosphate | proton [extracellular space] + hydrogenphosphate [extracellular space] <-> proton [cytosol] + hydrogenphosphate [cytosol] | several | - | 457424.5.peg.3919 | -
PIt7ir | 3 Sodium [extracellular space] + hydrogenphosphate [extracellular space] -> 3 Sodium [cytosol] + hydrogenphosphate [cytosol] | several | - | 457424.5.peg.4103 | -
Propionate transport via proton symport reversible | proton [cytosol] + propionate [cytosol] <-> proton [extracellular space] + propionate [extracellular space] | several | - | - | -
Diphosphate export via proton symport | proton [cytosol] + Diphosphate [cytosol] -> proton [extracellular space] + Diphosphate [extracellular space] | several | - | 457424.5.peg.3919 | -
proline transporter | Sodium [extracellular space] + L-proline [extracellular space] <-> Sodium [cytosol] + L-proline [cytosol] | several | - | 457424.5.peg.3175 | -
Putrescine-ABC transport | ATP [cytosol] + Water [cytosol] + Putrescine [extracellular space] -> ADP [cytosol] + proton [cytosol] + hydrogenphosphate [cytosol] + Putrescine [cytosol] | several | 3.6.3.31 | 457424.5.peg.1699 and 457424.5.peg.1700 and 457424.5.peg.1701 and 457424.5.peg.1702 | -
Transport of Pyridoxamine via Diffusion | Pyridoxamine [extracellular space] <-> Pyridoxamine [cytosol] | several | - | 457424.5.peg.3808 | -
Transport of Pyridoxine via Diffusion | Pyridoxine [extracellular space] <-> Pyridoxine [cytosol] | several | - | 457424.5.peg.3808 | -
Transport of Pyridoxal | Pyridoxal [extracellular space] <-> Pyridoxal [cytosol] | several | - | 457424.5.peg.3808 | -
raffinose transport via ABC system (import) | ATP [cytosol] + Water [cytosol] + Raffinose [extracellular space] -> ADP [cytosol] + proton [cytosol] + hydrogenphosphate [cytosol] + Raffinose [cytosol] | several | - | - | -
L-serine reversible transport via proton symport | proton [extracellular space] + L-serine [extracellular space] <-> proton [cytosol] + L-serine [cytosol] | several | - | - | -
sulfate transport in via proton symport | proton [extracellular space] + sulfate [extracellular space] <-> proton [cytosol] + sulfate [cytosol] | several | - | 457424.5.peg.330 or 457424.5.peg.4531 | -
spermidine transport via ABC system | ATP [cytosol] + Water [cytosol] + Spermidine [extracellular space] -> ADP [cytosol] + proton [cytosol] + hydrogenphosphate [cytosol] + Spermidine [cytosol] | several | 3.6.3.31 | 457424.5.peg.1699 and 457424.5.peg.1700 and 457424.5.peg.1701 and 457424.5.peg.1702 | -
stachyose transport via ABC system (import) | ATP [cytosol] + Water [cytosol] + Stachyose [extracellular space] -> ADP [cytosol] + proton [cytosol] + hydrogenphosphate [cytosol] + Stachyose [cytosol] | several | - | - | -
succinate transport via proton symport | proton [extracellular space] + Succinate [extracellular space] <-> proton [cytosol] + Succinate [cytosol] | several | - | - | -
sucrose transport in via proton symport | proton [extracellular space] + Sucrose [extracellular space] -> proton [cytosol] + Sucrose [cytosol] | several | - | - | -
Thymidine Transport in via Proton Symport Reversible | proton [extracellular space] + Thymidine [extracellular space] <-> proton [cytosol] + Thymidine [cytosol] | several | - | 457424.5.peg.1921 | -
L-threonine reversible transport via proton symport | proton [extracellular space] + L-threonine [extracellular space] <-> proton [cytosol] + L-threonine [cytosol] | several | - | - | -
L-tryptophan reversible transport via proton symport | proton [extracellular space] + L-tryptophan [extracellular space] <-> proton [cytosol] + L-tryptophan [cytosol] | several | - | - | -
Tetradecanoate (Transport) | tetradecanoate (n-C14:0) [extracellular space] <-> tetradecanoate (n-C14:0) [cytosol] | several | - | - | -
uracil transport in via proton symport | proton [extracellular space] + uracil [extracellular space] -> proton [cytosol] + uracil [cytosol] | several | - | 457424.5.peg.1152 | -
Urea Transport via Facilitate Diffusion | Urea [extracellular space] <-> Urea [cytosol] | several | - | - | -
Uridine Transport in via Proton Symport Reversible | proton [extracellular space] + Uridine [extracellular space] <-> proton [cytosol] + Uridine [cytosol] | several | - | 457424.5.peg.1921 | -
L-valine reversible transport via proton symport | proton [extracellular space] + L-valine [extracellular space] <-> proton [cytosol] + L-valine [cytosol] | several | - | - | -
xanthine transport in via proton symport | proton [extracellular space] + Xanthine [extracellular space] -> proton [cytosol] + Xanthine [cytosol] | several | - | 457424.5.peg.3800 | -
D-xylose transport via ABC system | ATP [cytosol] + Water [cytosol] + aldehydo-D-xylose [extracellular space] -> ADP [cytosol] + proton [cytosol] + hydrogenphosphate [cytosol] + aldehydo-D-xylose [cytosol] | several | - | - | -
D-Xylose Reversible Transport | aldehydo-D-xylose [extracellular space] <-> aldehydo-D-xylose [cytosol] | several | - | 457424.5.peg.1319 or 457424.5.peg.4605 | -
Major Facilitator(MFS) TCDB:2.A.1.14.6 | Chloride [extracellular space] <-> Chloride [cytosol] | several | - | 457424.5.peg.3660 | -
Copper transport via ABC system | ATP [cytosol] + Cu2+ [extracellular space] + Water [cytosol] -> ADP [cytosol] + Cu2+ [cytosol] + proton [cytosol] + hydrogenphosphate [cytosol] | several | 3.6.3.4 | 457424.5.peg.2125 or 457424.5.peg.832 | -
Copper export via ATPase | ATP [cytosol] + Cu2+ [cytosol] + Water [cytosol] -> ADP [cytosol] + Cu2+ [extracellular space] + proton [cytosol] + hydrogenphosphate [cytosol] | several | 3.6.3, 3.6.3.4 | 457424.5.peg.2125 or 457424.5.peg.832 | -
magnesium transport via ABC system | ATP [cytosol] + Water [cytosol] + magnesium [extracellular space] -> ADP [cytosol] + proton [cytosol] + magnesium [cytosol] + hydrogenphosphate [cytosol] | several | 3.6.3.2 | - | -
magnesium transport in/out via permease (no H+) | magnesium [cytosol] <-> magnesium [extracellular space] | several | - | 457424.5.peg.1285 or 457424.5.peg.2116 | -